One subsystem of SRR9220455.asm1 (Gibbons-Lab/2021_microbiome_course_data), a genome-scale metabolic model of an organism or community that the file does not name: 5 reactions and 12 genes.
The model file names no subsystems; reactions are grouped by the subsystem or pathway that their identifiers have in BiGG, VMH, KEGG or MetaCyc, so a group may be only a fragment of its pathway.

- Cellobiose [extracellular space] + 2 H+ [cytosol] + Phosphoenolpyruvate [cytosol] → Cellobiose 6 phosphate C12H21O14P [cytosol] + Pyruvate [cytosol]. CELLBpts_2, encoded by k141_28_233 or (k141_28_232 and k141_28_233) or (k141_28_232 and k141_28_233 and k141_28_234).
- Diacetylchitobiose [extracellular space] + Phosphoenolpyruvate [cytosol] → Diacetylchitobiose-6-phosphate [cytosol] + Pyruvate [cytosol]. DACHpts, encoded by k141_28_233 and k141_28_234.
- Alpha D-glucose [extracellular space] + Phosphoenolpyruvate [cytosol] → Alpha-D-glucose 6 phosphate [cytosol] + Pyruvate [cytosol]. GLCADpts, encoded by k141_48_49 or k141_79_73 or (k141_102_143 and k141_28_349) or (k141_102_143 and k141_79_73).
- Phosphoenolpyruvate [cytosol] + D-Sorbitol [extracellular space] → Pyruvate [cytosol] + D-Sorbitol 6-phosphate [cytosol]. D-sorbitol transport via PEP:Pyr PTS, encoded by k141_102_142 or (k141_65_467 and k141_65_468) or (k141_65_467 and k141_65_468 and k141_65_469).
- Phosphoenolpyruvate [cytosol] + Tagatose [extracellular space] → Pyruvate [cytosol] + D-Tagatose 6-phosphate [cytosol]. TGTpts, encoded by k141_17_85.

Genes: k141_28_233, k141_28_232, k141_28_234, k141_48_49, k141_79_73, k141_102_143, k141_28_349, k141_102_142, k141_65_467, k141_65_468, k141_65_469, k141_17_85

Subsystem: PEP-dependent transporter